One subsystem of HMBS (BioSystemsUM/BioISO), a genome-scale metabolic model of Escherichia coli str. K-12 substr. MG1655: 13 reactions and 25 genes.

1. alanyl aminopeptidase (cys-gly), EC 3.4.11.2
   Cys-Gly + H2O => L-Cysteine + Glycine  (cytoplasm)
   Genes: pepD or pepN or pepA or pepB

2. Cysteine Desulfhydrase, EC 4.1.99.1
   L-Cysteine + H2O => Hydrogen sulfide + Ammonium + Pyruvate  (cytoplasm)
   Genes: tnaA or metC

3. cysteine synthase, EC 2.5.1.47, 2.5.1.65
   O-Acetyl-L-serine + Hydrogen sulfide => Acetate + L-Cysteine + H+  (cytoplasm)
   Genes: cysK or cysM

4. D-cysteine desulfhydrase, EC 4.4.1.15
   D-Cysteine + H2O => Hydrogen sulfide + Ammonium + Pyruvate  (cytoplasm)
   Genes: dcyD

5. L-cysteine sulfinic acid desulfurase, EC 4.1.1.12
   3-Sulfino-L-alanine + 2 H+ => L-Alanine + sulfur dioxide  (cytoplasm)
   Genes: csdA

6. 3-mercaptopyruvate sulfurtransferase, EC 2.8.1.2
   Hydrogen cyanide + Mercaptopyruvate => H+ + Pyruvate + Thiocyanate  (cytoplasm)
   Genes: sseA

7. Sulfate adenyltransferase, EC 2.7.7.4
   ATP + GTP + H2O + Sulfate => Adenosine 5'-phosphosulfate + GDP + Phosphate + Diphosphate  (cytoplasm)
   Genes: cysN and cysD

8. adenylyl-sulfate kinase, EC 2.7.1.25
   Adenosine 5'-phosphosulfate + ATP => ADP + H+ + 3'-Phosphoadenylyl sulfate  (cytoplasm)
   Genes: cysC

9. phosphoadenylyl-sulfate reductase (thioredoxin), EC 1.8.4.8
   3'-Phosphoadenylyl sulfate + Reduced thioredoxin => 2 H+ + Adenosine 3',5'-bisphosphate + Sulfite + Oxidized thioredoxin  (cytoplasm)
   Genes: (cysH and trxC) or (cysH and trxA)

10. 3',5'-bisphosphate nucleotidase, EC 3.1.3.7
   H2O + Adenosine 3',5'-bisphosphate => AMP + Phosphate  (cytoplasm)
   Genes: cysQ

11. sulfite reductase (NADPH2), EC 1.8.2.2
   5 H+ + 3 NADPH + Sulfite => 3 H2O + Hydrogen sulfide + 3 NADP+  (cytoplasm)
   Genes: cysI and cysJ

12. phosphoadenylyl-sulfate reductase (glutaredoxin), EC 1.8.4.8
   glutaredoxin (reduced) + 3'-Phosphoadenylyl sulfate => glutaredoxin (oxidized) + 2 H+ + Adenosine 3',5'-bisphosphate + Sulfite  (cytoplasm)
   Genes: (cysH and grxA) or (cysH and grxB) or (cysH and grxD) or (cysH and grxC)

13. serine O-acetyltransferase, EC 2.3.1.30
   Acetyl-CoA + L-Serine <=> O-Acetyl-L-serine + CoA  (cytoplasm)
   Genes: cysE

Subsystem: Cysteine Metabolism